# De Novo Triacylglycerol Biosynthesis TG(a-25:0/a-15:0/a-17:0) (SMP0110816, PW111859)

Organism: Bos taurus
Category: Metabolic
Propagated by homology from PW040060

## Summary
A triglyceride (TG, triacylglycerol, TAG, or triacylglyceride) is an ester derived from glycerol and three fatty acids. Triglycerides are the main constituents of body fat in humans and other animals, as well as vegetable fat. They are also present in the blood to enable the bidirectional transference of adipose fat and blood glucose from the liver, and are a major component of human skin oils (Wikipedia). De novo biosynthesis of triglycerides is also known as the phosphatidic acid pathway, and it is mainly associated with the liver and adipose tissue. All membrane-localized enzymes are coloured dark green in the image. First, dihydroxyacetone phosphate (or glycerone phosphate) from glycolysis is used by the cytosolic enzyme glycerol-3-phosphate dehydrogenase [NAD(+)] to synthesize sn-glycerol 3-phosphate. Second, the mitochondrial outer membrane enzyme glycerol-3-phosphate acyltransferase esterifies an acyl-group to the sn-1 position of sn-glycerol 3-phosphate to form 1-acyl-sn-glycerol 3-phosphate (lysophosphatidic acid or LPA). The next three steps are localized to the endoplasmic reticulum membrane. The enzyme 1-acyl-sn-glycerol-3-phosphate acyltransferase converts LPA into phosphatidic acid (1,2-diacyl-sn-glycerol 3-phosphate) by esterifying an acyl-group to the sn-2 position of the glycerol backbone. Next, magnesium-dependent phosphatidate phosphatase catalyzes the conversion of phosphatidic acid into diacylglycerol. Last, the enzyme diacylglycerol O-acyltransferase synthesizes triacylglycerol from diacylglycerol and a fatty acyl-CoA.

## Reactions and transport
1. NADH + Dihydroxyacetone phosphate + Hydrogen Ion => NAD + Glycerol 3-phosphate; catalysed by Glycerol-3-phosphate dehydrogenase [NAD(+)], cytoplasmic (GPD1)
2. Anteisopentacosanoyl-CoA + Glycerol 3-phosphate => Coenzyme A + LPA(a-25:0/0:0); catalysed by Dihydroxyacetone phosphate acyltransferase (GNPAT)
3. Transport: LPA(a-25:0/0:0) [Mitochondrial Outer Membrane] => LPA(a-25:0/0:0) [Endoplasmic Reticulum Membrane]
4. LPA(a-25:0/0:0) + Anteisopentadecanoyl-CoA => Coenzyme A + PA(a-25:0/a-15:0); catalysed by 1-acyl-sn-glycerol-3-phosphate acyltransferase alpha (AGPAT1)
5. Water + PA(a-25:0/a-15:0) => DG(a-25:0/a-15:0/0:0) + Phosphate; catalysed by Lipin 1 (LPIN1)
6. Anteisoheptadecanoyl-CoA + DG(a-25:0/a-15:0/0:0) => Coenzyme A + TG(a-25:0/a-15:0/a-17:0); catalysed by Diacylglycerol O-acyltransferase 1 (DGAT1)

## Linked pathways
Glycolysis via Dihydroxyacetone phosphate

## Proteins
Glycerol-3-phosphate dehydrogenase [NAD(+)], cytoplasmic (GPD1, Q5EA88); Dihydroxyacetone phosphate acyltransferase (GNPAT, A4IF87); Lipin 1 (LPIN1, E1BPE8); Diacylglycerol O-acyltransferase 1 (DGAT1, Q8MK44); 1-acyl-sn-glycerol-3-phosphate acyltransferase alpha (AGPAT1, Q95JH2)

## Metabolites
Anteisoheptadecanoyl-CoA; Anteisopentacosanoyl-CoA; Anteisopentadecanoyl-CoA; Coenzyme A; DG(a-25:0/a-15:0/0:0); Dihydroxyacetone phosphate; Glycerol 3-phosphate; Hydrogen Ion; LPA(a-25:0/0:0); NAD; NADH; PA(a-25:0/a-15:0); Phosphate; TG(a-25:0/a-15:0/a-17:0); Water

## References
PMID 8944226